A KEGG organism pathway
Organism: Jeongeupia sp. USM3 (Prokaryotes > Bacteria > Betaproteobacteria > Jeongeupia)
Projected from a reference pathway through KEGG orthologs, so not all of it need apply to this organism.
Only part of this genome's gene assignments is listed here.

Reaction sequence 1:
1) alpha-D-Glucose => alpha-D-Glucose 6-phosphate. Polyphosphate + alpha-D-Glucose <=> Polyphosphate + alpha-D-Glucose 6-phosphate (R02189, EC 2.7.1.63). Catalysed by polyphosphate glucokinase: BJP62_10835.
2) alpha-D-Glucose 6-phosphate <=> D-Fructose 6-phosphate (R13199, EC 5.3.1.9). Catalysed by glucose-6-phosphate isomerase: BJP62_16285.
3) D-Fructose 6-phosphate => D-Fructose 1,6-bisphosphate. ATP + D-Fructose 6-phosphate <=> ADP + D-Fructose 1,6-bisphosphate (R00756, EC 2.7.1.11). Catalysed by ATP-dependent phosphofructokinase / diphosphate-dependent phosphofructokinase: BJP62_14660, BJP62_16710.
4) D-Fructose 1,6-bisphosphate <=> Glycerone phosphate + D-Glyceraldehyde 3-phosphate (R01068, EC 4.1.2.13). Catalysed by fructose-bisphosphate aldolase, class II: BJP62_13770.
5) Glycerone phosphate <=> D-Glyceraldehyde 3-phosphate. D-Glyceraldehyde 3-phosphate <=> Glycerone phosphate (R01015, EC 5.3.1.1). Catalysed by triosephosphate isomerase (TIM): BJP62_15440, BJP62_15735.
6) D-Glyceraldehyde 3-phosphate <=> 3-Phospho-D-glyceroyl phosphate. D-Glyceraldehyde 3-phosphate + Orthophosphate + NAD+ <=> 3-Phospho-D-glyceroyl phosphate + NADH + H+ (R01061, EC 1.2.1.12). Catalysed by glyceraldehyde 3-phosphate dehydrogenase (phosphorylating): BJP62_16315.
7) 3-Phospho-D-glyceroyl phosphate <=> 3-Phospho-D-glycerate. ATP + 3-Phospho-D-glycerate <=> ADP + 3-Phospho-D-glyceroyl phosphate (R01512, EC 2.7.2.3). Catalysed by phosphoglycerate kinase: BJP62_17365.
8) 3-Phospho-D-glycerate <=> 2-Phospho-D-glycerate. 2-Phospho-D-glycerate <=> 3-Phospho-D-glycerate (R01518, EC 5.4.2.11, 5.4.2.12). Catalysed by 2,3-bisphosphoglycerate-dependent phosphoglycerate mutase: gpmA (BJP62_08785); 2,3-bisphosphoglycerate-independent phosphoglycerate mutase: BJP62_07850.
9) 2-Phospho-D-glycerate <=> Phosphoenolpyruvate. 2-Phospho-D-glycerate <=> Phosphoenolpyruvate + H2O (R00658, EC 4.2.1.11). Catalysed by enolase 1/2/3: BJP62_02590.
10) Phosphoenolpyruvate => Pyruvate. ATP + Pyruvate <=> ADP + Phosphoenolpyruvate (R00200, EC 2.7.1.40). Catalysed by pyruvate kinase: BJP62_03195, BJP62_10425.

Reaction sequence 2:
1) Pyruvate + Thiamin diphosphate => 2-(alpha-Hydroxyethyl)thiamine diphosphate. Pyruvate + Thiamin diphosphate <=> 2-(alpha-Hydroxyethyl)thiamine diphosphate + CO2 (R00014, EC 1.2.4.1). Catalysed by pyruvate dehydrogenase E1 component: BJP62_16280.
2) 2-(alpha-Hydroxyethyl)thiamine diphosphate + Enzyme N6-(lipoyl)lysine <=> [Dihydrolipoyllysine-residue acetyltransferase] S-acetyldihydrolipoyllysine + Thiamin diphosphate (R03270, EC 1.2.4.1). Catalysed by pyruvate dehydrogenase E1 component: BJP62_16280.
3) [Dihydrolipoyllysine-residue acetyltransferase] S-acetyldihydrolipoyllysine <=> Acetyl-CoA + Enzyme N6-(dihydrolipoyl)lysine. Acetyl-CoA + Enzyme N6-(dihydrolipoyl)lysine <=> CoA + [Dihydrolipoyllysine-residue acetyltransferase] S-acetyldihydrolipoyllysine (R02569, EC 2.3.1.12). Catalysed by pyruvate dehydrogenase E2 component (dihydrolipoyllysine-residue acetyltransferase): BJP62_16275.
  Alternative to steps 1-3: Pyruvate => Acetyl-CoA. Pyruvate + CoA + NAD+ <=> Acetyl-CoA + CO2 + NADH + H+ (R00209, EC 1.2.1.104). Catalysed by pyruvate dehydrogenase E1 component: BJP62_16280; dihydrolipoyl dehydrogenase: BJP62_00915, BJP62_11855, BJP62_16270; pyruvate dehydrogenase E2 component (dihydrolipoyllysine-residue acetyltransferase): BJP62_16275.
4) Enzyme N6-(dihydrolipoyl)lysine <=> Enzyme N6-(lipoyl)lysine. Enzyme N6-(dihydrolipoyl)lysine + NAD+ <=> Enzyme N6-(lipoyl)lysine + NADH + H+ (R07618, EC 1.8.1.4). Catalysed by dihydrolipoyl dehydrogenase: BJP62_00915, BJP62_11855, BJP62_16270.

Further reactions:
  beta-D-Glucose => beta-D-Glucose 6-phosphate. Polyphosphate + beta-D-Glucose <=> Polyphosphate + beta-D-Glucose 6-phosphate (R02187, EC 2.7.1.63). Catalysed by polyphosphate glucokinase: BJP62_10835.
  alpha-D-Glucose 6-phosphate <=> beta-D-Glucose 6-phosphate (R02739, EC 5.1.3.15, 5.3.1.9). Catalysed by glucose-6-phosphate 1-epimerase: BJP62_04425; glucose-6-phosphate isomerase: BJP62_16285.
  alpha-D-Glucose 6-phosphate <=> beta-D-Fructose 6-phosphate (R02740, EC 5.3.1.9). Catalysed by glucose-6-phosphate isomerase: BJP62_16285.
  D-Fructose 6-phosphate <=> D-Fructose 1,6-bisphosphate. Diphosphate + D-Fructose 6-phosphate <=> Orthophosphate + D-Fructose 1,6-bisphosphate (R00764, EC 2.7.1.90). Catalysed by ATP-dependent phosphofructokinase / diphosphate-dependent phosphofructokinase: BJP62_14660, BJP62_16710.
  Pyruvate <=> Phosphoenolpyruvate. ATP + Pyruvate + H2O <=> AMP + Phosphoenolpyruvate + Orthophosphate (R00199, EC 2.7.9.2). Catalysed by pyruvate, water dikinase: BJP62_01445.
  Acetate => Acetyl-CoA. ATP + Acetate + CoA <=> AMP + Diphosphate + Acetyl-CoA (R00235, EC 6.2.1.1). Catalysed by acetyl-CoA synthetase: BJP62_15215.
  Ethanol <=> Acetaldehyde. Ethanol + NADP+ <=> Acetaldehyde + NADPH + H+ (R00746, EC 1.1.1.2). Catalysed by alcohol dehydrogenase (NADP+): BJP62_17390.
  Ethanol <=> Acetaldehyde. Ethanol + NAD+ <=> Acetaldehyde + NADH + H+ (R00754, EC 1.1.1.1). Catalysed by S-(hydroxymethyl)glutathione dehydrogenase / alcohol dehydrogenase: BJP62_03540; acetaldehyde dehydrogenase / alcohol dehydrogenase: BJP62_02140; alcohol dehydrogenase: BJP62_11975.
  D-Glucose 1-phosphate <=> alpha-D-Glucose 6-phosphate (R00959, EC 5.4.2.2). Catalysed by phosphoglucomutase: BJP62_15010; phosphomannomutase / phosphoglucomutase: BJP62_16485.
  D-Glucose => alpha-D-Glucose 6-phosphate. Protein N(pi)-phospho-L-histidine + D-Glucose <=> Protein histidine + alpha-D-Glucose 6-phosphate (R02738, EC 2.7.1.199). Catalysed by glucose PTS system EIICB or EIICBA component: BJP62_11205.
  Salicin 6-phosphate => beta-D-Glucose 6-phosphate. Salicin 6-phosphate + H2O <=> Salicyl alcohol + beta-D-Glucose 6-phosphate (R05134, EC 3.2.1.86). Catalysed by 6-phospho-beta-glucosidase: BJP62_09635.
  Arbutin 6-phosphate => beta-D-Glucose 6-phosphate. Arbutin 6-phosphate + H2O <=> Hydroquinone + beta-D-Glucose 6-phosphate (R05133, EC 3.2.1.86). Catalysed by 6-phospho-beta-glucosidase: BJP62_09635.

The pathway described above: Glycolysis / Gluconeogenesis - Jeongeupia sp. USM3
KEGG pathway jeu00010
Class: Metabolism > Carbohydrate metabolism

Glycolysis is the process of converting glucose into pyruvate and generating small amounts of ATP (energy) and NADH (reducing power). It is a central pathway that produces important precursor metabolites: six-carbon compounds of glucose-6P and fructose-6P and three-carbon compounds of glycerone-P, glyceraldehyde-3P, glycerate-3P, phosphoenolpyruvate, and pyruvate. Acetyl-CoA, another important precursor metabolite, is produced by oxidative decarboxylation of pyruvate. When the enzyme genes of this pathway are examined in completely sequenced genomes, the reaction steps of three-carbon compounds from glycerone-P to pyruvate form a conserved core module, which is found in almost all organisms and which sometimes contains operon structures in bacterial genomes. Gluconeogenesis is a synthesis pathway of glucose from noncarbohydrate precursors. It is essentially a reversal of glycolysis with minor variations of alternative paths.

Modules complete in this genome:
  Glycolysis, core module involving three-carbon compounds (M00002)
  Glycolysis (Embden-Meyerhof pathway), glucose => pyruvate (M00001)
  Pyruvate oxidation, pyruvate => acetyl-CoA (M00307)
